# Metabolic pathways - Galeopterus variegatus (Sunda flying lemur) (part 5 of 15)
KEGG pathway gvr01100
Organism: Galeopterus variegatus (Sunda flying lemur) (Eukaryotes > Animals > Mammals > Dermoptera)
Projected from a reference pathway through KEGG orthologs, so not all of it need apply to this organism.

[Molybdenum cofactor biosynthesis, GTP => molybdenum cofactor (module M00880, complete in this genome)]
(5) Adenylated molybdopterin <=> Molybdoenzyme molybdenum cofactor. Adenylated molybdopterin + Molybdate <=> Molybdoenzyme molybdenum cofactor + AMP + H2O (R09735, EC 2.10.1.1). Catalysed by gephyrin: GPHN.

[Guanine ribonucleotide degradation, GMP => Urate (module M00959, complete in this genome)]
(1) GMP <=> Guanosine. GMP + H2O <=> Guanosine + Orthophosphate (R01227, EC 3.1.3.5). Catalysed by 5'-nucleotidase: NT5C1A, NT5C, 103594779, 103595832, NT5C2; 5'-nucleotidase: NT5E.
(2) Guanosine <=> Guanine. Guanosine + Orthophosphate <=> Guanine + alpha-D-Ribose 1-phosphate (R02147, EC 2.4.2.1). Catalysed by purine-nucleoside phosphorylase: 103581971; purine-nucleoside/S-methyl-5'-thioadenosine phosphorylase / adenosine deaminase: LACC1.
(3) Guanine <=> Xanthine. Guanine + H2O <=> Xanthine + Ammonia (R01676, EC 3.5.4.3). Catalysed by guanine deaminase: GDA (103601157).
(4) Xanthine <=> Urate. Reaction R02103 (XDH), as in step 7 of module M00958. Alternatively: Reaction R02107 (XDH), as in step 7 of module M00958.

[C21-Steroid hormone biosynthesis, progesterone => corticosterone/aldosterone (module M00108, complete in this genome)]
(1) Progesterone <=> 11-Deoxycorticosterone. Progesterone + [Reduced NADPH---hemoprotein reductase] + Oxygen <=> 11-Deoxycorticosterone + [Oxidized NADPH---hemoprotein reductase] + H2O (R02213, EC 1.14.14.16). Catalysed by steroid 21-monooxygenase: 103592340.
(2) 11-Deoxycorticosterone <=> Corticosterone. 11-Deoxycorticosterone + 2 Reduced ferredoxin + Oxygen + 2 H+ <=> Corticosterone + 2 Oxidized ferredoxin + H2O (R03851, EC 1.14.15.4). Catalysed by steroid 11beta-monooxygenase / corticosterone 18-monooxygenase: 103599088, 103604864, 103604866.
(3) Corticosterone <=> 18-Hydroxycorticosterone. Corticosterone + 2 Reduced adrenal ferredoxin + Oxygen + 2 H+ <=> 18-Hydroxycorticosterone + 2 Oxidized adrenal ferredoxin + H2O (R03262, EC 1.14.15.4, 1.14.15.5). Catalysed by steroid 11beta-monooxygenase / corticosterone 18-monooxygenase: 103599088, 103604864, 103604866.
(4) 18-Hydroxycorticosterone <=> Aldosterone. 18-Hydroxycorticosterone + Reduced adrenal ferredoxin + Oxygen <=> Aldosterone + Oxidized adrenal ferredoxin + 2 H2O (R03263, EC 1.14.15.4, 1.14.15.5). Catalysed by steroid 11beta-monooxygenase / corticosterone 18-monooxygenase: 103599088, 103604864, 103604866.

[Thyroid hormone biosynthesis, tyrosine => triiodothyronine/thyroxine (module M00043, complete in this genome)]
(1) L-Tyrosine <=> 3-Iodo-L-tyrosine. Hydroiodic acid + 3-Iodo-L-tyrosine <=> Iodine + L-Tyrosine (R03539, EC 1.11.1.8). Catalysed by thyroid peroxidase: TPO (103595081).
(2) 3-Iodo-L-tyrosine <=> 3,5-Diiodo-L-tyrosine. Hydroiodic acid + 3,5-Diiodo-L-tyrosine <=> 3-Iodo-L-tyrosine + Iodine (R03973, EC 1.11.1.8). Catalysed by thyroid peroxidase: TPO.
(3) 3,5-Diiodo-L-tyrosine <=> Triiodothyronine. 3-Iodo-L-tyrosine + 3,5-Diiodo-L-tyrosine + Hydrogen peroxide <=> Triiodothyronine + Dehydroalanine + 2 H2O (R03953, EC 1.11.1.8). Catalysed by thyroid peroxidase: TPO.
(4) From the product of step 2: 3,5-Diiodo-L-tyrosine <=> Thyroxine. 2 3,5-Diiodo-L-tyrosine + Hydrogen peroxide <=> Thyroxine + Dehydroalanine + 2 H2O (R03208, EC 1.11.1.8). Catalysed by thyroid peroxidase: TPO.

[Methionine degradation (module M00035, complete in this genome)]
(1) L-Methionine <=> S-Adenosyl-L-methionine. Reaction R00177 (MAT2B, MAT2A, MAT1A), as in step 1 of module M00034.
(2) S-Adenosyl-L-methionine <=> S-Adenosyl-L-homocysteine. S-Adenosyl-L-methionine + DNA cytosine <=> S-Adenosyl-L-homocysteine + 5-Methylcytosine in DNA (R04858, EC 2.1.1.37). Catalysed by DNA (cytosine-5)-methyltransferase 1: DNMT1 (103594760); DNA (cytosine-5)-methyltransferase 3: DNMT3A (103601316), 103609826.
(3) S-Adenosyl-L-homocysteine <=> L-Homocysteine. S-Adenosyl-L-homocysteine + H2O <=> Adenosine + L-Homocysteine (R00192, EC 3.13.2.1). Catalysed by adenosylhomocysteinase: AHCYL1 (103585655), AHCYL2 (103601783), AHCY (103606142).
(4) L-Serine + L-Homocysteine <=> L-Cystathionine. L-Serine + L-Homocysteine <=> L-Cystathionine + H2O (R01290, EC 4.2.1.22). Catalysed by cystathionine beta-synthase: 103581276.

[Adenine ribonucleotide biosynthesis, IMP => ADP,ATP (module M00049, complete in this genome)]
(1) IMP <=> N6-(1,2-Dicarboxyethyl)-AMP. GTP + IMP + L-Aspartate <=> GDP + Orthophosphate + N6-(1,2-Dicarboxyethyl)-AMP (R01135, EC 6.3.4.4). Catalysed by adenylosuccinate synthase: ADSS1 (103596389), ADSS2 (103601554).
(2) N6-(1,2-Dicarboxyethyl)-AMP <=> AMP. N6-(1,2-Dicarboxyethyl)-AMP <=> Fumarate + AMP (R01083, EC 4.3.2.2). Catalysed by adenylosuccinate lyase: ADSL.
(3) AMP => ADP. ATP + AMP <=> 2 ADP (R00127, EC 2.7.4.3). Catalysed by adenylate kinase: AK8 (103581992), 103586170, AK7 (103588356), AK1 (103589004), AK4 (103591503), 103592932, AK2 (103601939); adenylate kinase: 103582572; adenylate/nucleoside-diphosphate kinase: AK9. Alternatively: Nucleoside triphosphate + AMP <=> NDP + ADP (R00333, EC 2.7.4.10). Catalysed by nucleoside-triphosphate--adenylate kinase: AK3 (103594899).
(4) ADP <=> ATP. ATP + NDP <=> ADP + Nucleoside triphosphate (R00331, EC 2.7.4.6). Catalysed by nucleoside-diphosphate kinase: 103581970, NME2, NME1, NME6, NME4, NME3; adenylate/nucleoside-diphosphate kinase: AK9.

[Inositol phosphate metabolism, PI=> PIP2 => Ins(1,4,5)P3 => Ins(1,3,4,5)P4 (module M00130, complete in this genome)]
(1) 1-Phosphatidyl-D-myo-inositol <=> 1-Phosphatidyl-1D-myo-inositol 4-phosphate. ATP + 1-Phosphatidyl-D-myo-inositol <=> ADP + 1-Phosphatidyl-1D-myo-inositol 4-phosphate (R03361, EC 2.7.1.67). Catalysed by phosphatidylinositol 4-kinase A: PI4KA (103603506); phosphatidylinositol 4-kinase type 2: 103582776, PI4K2A (103590899), PI4K2B (103594028); phosphatidylinositol 4-kinase B: PI4KB (103605571).
(2) 1-Phosphatidyl-1D-myo-inositol 4-phosphate <=> 1-Phosphatidyl-D-myo-inositol 4,5-bisphosphate. ATP + 1-Phosphatidyl-1D-myo-inositol 4-phosphate <=> ADP + 1-Phosphatidyl-D-myo-inositol 4,5-bisphosphate (R03469, EC 2.7.1.68). Catalysed by 1-phosphatidylinositol-4-phosphate 5-kinase: PIP5K1B (103596896), PIP5K1C (103598843), PIP5K1A (103600026); phosphatidylinositol-4-phosphate 5-kinase-like protein 1: PIP5KL1 (103589008).
(3) 1-Phosphatidyl-D-myo-inositol 4,5-bisphosphate <=> D-myo-Inositol 1,4,5-trisphosphate. 1-Phosphatidyl-D-myo-inositol 4,5-bisphosphate + H2O <=> D-myo-Inositol 1,4,5-trisphosphate + 1,2-Diacyl-sn-glycerol (R03435, EC 3.1.4.11). Catalysed by phosphatidylinositol phospholipase C, gamma-1: PLCG1 (103606318); phosphatidylinositol phospholipase C, delta: PLCD4 (103588915), PLCD3 (103595999), PLCD1 (103602095); phosphatidylinositol phospholipase C, beta: PLCB3 (103586228), 103588545, 103591300, PLCB1 (103596484), PLCB4 (103606378); phosphatidylinositol phospholipase C, gamma-2: PLCG2 (103591521); phosphatidylinositol phospholipase C, zeta: PLCZ1 (103594586); phosphatidylinositol phospholipase C, eta: PLCH1 (103593415), PLCH2 (103594160).
(4) D-myo-Inositol 1,4,5-trisphosphate <=> 1D-myo-Inositol 1,3,4,5-tetrakisphosphate. ATP + D-myo-Inositol 1,4,5-trisphosphate <=> ADP + 1D-myo-Inositol 1,3,4,5-tetrakisphosphate (R03433, EC 2.7.1.127). Catalysed by 1D-myo-inositol-triphosphate 3-kinase: ITPKB (103599423), ITPKA (103603108), ITPKC (103603552).

[Inositol phosphate metabolism, Ins(1,3,4,5)P4 => Ins(1,3,4)P3 => myo-inositol (module M00131, complete in this genome)]
(1) 1D-myo-Inositol 1,3,4,5-tetrakisphosphate <=> 1D-myo-Inositol 1,3,4-trisphosphate. 1D-myo-Inositol 1,3,4,5-tetrakisphosphate + H2O <=> 1D-myo-Inositol 1,3,4-trisphosphate + Orthophosphate (R03430, EC 3.1.3.56). Catalysed by inositol polyphosphate 5-phosphatase INPP5A: 103599063; inositol polyphosphate 5-phosphatase INPP5J/K: INPP5J (103605060), INPP5K (103608451).
(2) 1D-myo-Inositol 1,3,4-trisphosphate <=> D-myo-Inositol 3,4-bisphosphate. 1D-myo-Inositol 1,3,4-trisphosphate + H2O <=> D-myo-Inositol 3,4-bisphosphate + Orthophosphate (R03427, EC 3.1.3.57). Catalysed by inositol polyphosphate 1-phosphatase: INPP1 (103602368), 103609321.
(3) D-myo-Inositol 3,4-bisphosphate <=> 1D-myo-Inositol 3-phosphate. D-myo-Inositol 3,4-bisphosphate + H2O <=> 1D-myo-Inositol 3-phosphate + Orthophosphate (R04372, EC 3.1.3.66). Catalysed by inositol polyphosphate-4-phosphatase: INPP4B (103599152), INPP4A (103604023).
(4) 1D-myo-Inositol 3-phosphate <=> myo-Inositol. 1D-myo-Inositol 3-phosphate + H2O <=> myo-Inositol + Orthophosphate (R01187, EC 3.1.3.25). Catalysed by myo-inositol-1(or 4)-monophosphatase: IMPA1 (103596943), IMPA2 (103598175).

[Melatonin biosynthesis, animals, tryptophan => serotonin => melatonin (module M00037, complete in this genome)]
(1) L-Tryptophan <=> 5-Hydroxy-L-tryptophan. Tetrahydrobiopterin + L-Tryptophan + Oxygen <=> 5-Hydroxy-L-tryptophan + Dihydrobiopterin + H2O (R01814, EC 1.14.16.4). Catalysed by tryptophan 5-monooxygenase: 103583323, TPH2 (103599893), TPH1 (103605039).
(2) 5-Hydroxy-L-tryptophan <=> Serotonin. 5-Hydroxy-L-tryptophan <=> Serotonin + CO2 (R02701, EC 4.1.1.28). Catalysed by aromatic-L-amino-acid/L-tryptophan decarboxylase: DDC.
(3) Serotonin <=> N-Acetylserotonin. Acetyl-CoA + Serotonin <=> CoA + N-Acetylserotonin (R02911, EC 2.3.1.87). Catalysed by arylalkylamine N-acetyltransferase: AANAT (103605509).
(4) N-Acetylserotonin <=> Melatonin. S-Adenosyl-L-methionine + N-Acetylserotonin <=> S-Adenosyl-L-homocysteine + Melatonin (R03130, EC 2.1.1.4). Catalysed by acetylserotonin O-methyltransferase: ASMT (103586843).

[Histidine degradation, histidine => N-formiminoglutamate => glutamate (module M00045, complete in this genome)]
(1) L-Histidine <=> Urocanate. L-Histidine <=> Urocanate + Ammonia (R01168, EC 4.3.1.3). Catalysed by histidine ammonia-lyase: HAL (103587569).
(2) Urocanate <=> 4-Imidazolone-5-propanoate. 4-Imidazolone-5-propanoate <=> Urocanate + H2O (R02914, EC 4.2.1.49). Catalysed by urocanate hydratase: UROC1 (103596203).
(3) 4-Imidazolone-5-propanoate <=> N-Formimino-L-glutamate. 4-Imidazolone-5-propanoate + H2O <=> N-Formimino-L-glutamate (R02288, EC 3.5.2.7). Catalysed by imidazolonepropionase: AMDHD1 (103587568).
(4) N-Formimino-L-glutamate <=> N-Formyl-L-glutamate. Reaction R02286. No gene is listed for this step.
(5) N-Formyl-L-glutamate <=> L-Glutamate. Reaction R00525. No gene is listed for this step.
* Alternative to steps 4-5: N-Formimino-L-glutamate <=> L-Glutamate. 5-Formiminotetrahydrofolate + L-Glutamate <=> Tetrahydrofolate + N-Formimino-L-glutamate (R02287, EC 2.1.2.5). Catalysed by glutamate formiminotransferase / formiminotetrahydrofolate cyclodeaminase: FTCD (103594733).

[Glycine cleavage system (module M00621, complete in this genome)]
(1) Glycine + Lipoylprotein <=> [Protein]-S8-aminomethyldihydrolipoyllysine + CO2 (R03425, EC 1.4.4.2). Catalysed by glycine cleavage system P protein (glycine dehydrogenase): GLDC (103595429).
(2) [Protein]-S8-aminomethyldihydrolipoyllysine + Tetrahydrofolate <=> Dihydrolipoylprotein + 5,10-Methylenetetrahydrofolate + Ammonia (R04125, EC 2.1.2.10). Catalysed by glycine cleavage system T protein (aminomethyltransferase): AMT (103584950).
(3) Dihydrolipoylprotein <=> Lipoylprotein. Dihydrolipoylprotein + NAD+ <=> Lipoylprotein + NADH + H+ (R03815, EC 1.8.1.4). Catalysed by dihydrolipoyl dehydrogenase: DLD.
(4) From the substrate of step 2: Glycine + Tetrahydrofolate <=> Ammonia + 5,10-Methylenetetrahydrofolate. Glycine + Tetrahydrofolate + NAD+ <=> 5,10-Methylenetetrahydrofolate + Ammonia + CO2 + NADH + H+ (R01221, EC 1.4.1.27). Catalysed by glycine cleavage system P protein (glycine dehydrogenase): GLDC; dihydrolipoyl dehydrogenase: DLD; glycine cleavage system T protein (aminomethyltransferase): AMT; glycine cleavage system H protein: GCSH (103601913).

[Galactose degradation, Leloir pathway, galactose => alpha-D-glucose-1P (module M00632, complete in this genome)]
(1) D-Galactose <=> alpha-D-Galactose (R10619, EC 5.1.3.3). Catalysed by aldose 1-epimerase: GALM (103592537).
(2) alpha-D-Galactose <=> alpha-D-Galactose 1-phosphate. ATP + alpha-D-Galactose <=> ADP + alpha-D-Galactose 1-phosphate (R01092, EC 2.7.1.6). Catalysed by galactokinase: GALK1 (103585183).
(3) alpha-D-Galactose 1-phosphate + UDP-glucose <=> UDP-alpha-D-galactose + D-Glucose 1-phosphate. UDP-glucose + alpha-D-Galactose 1-phosphate <=> D-Glucose 1-phosphate + UDP-alpha-D-galactose (R00955, EC 2.7.7.12). Catalysed by UDPglucose--hexose-1-phosphate uridylyltransferase: GALT (103605690).
(4) UDP-alpha-D-galactose <=> UDP-glucose. UDP-glucose <=> UDP-alpha-D-galactose (R00291, EC 5.1.3.2). Catalysed by UDP-glucose 4-epimerase: GALE (103590699).

[Sulfoglycolipids biosynthesis, ceramide/1-alkyl-2-acylglycerol => sulfatide/seminolipid (module M00067, complete in this genome)]
(1) N-Acylsphingosine <=> Galactosylceramide. UDP-alpha-D-galactose + N-Acylsphingosine <=> UDP + Galactosylceramide (R01500, EC 2.4.1.47). Catalysed by ceramide galactosyltransferase: UGT8 (103581098).
(2) Galactosylceramide <=> Sulfatide. 3'-Phosphoadenylyl sulfate + Galactosylceramide <=> Adenosine 3',5'-bisphosphate + Sulfatide (R04017, EC 2.8.2.11). Catalysed by galactosylceramide sulfotransferase: GAL3ST1 (103590700).
(3) New starting compound: 1-Alkyl-2-acylglycerol <=> Galactosyl-1-alkyl-2-acylglycerol. 1-Alkyl-2-acylglycerol + UDP-alpha-D-galactose <=> Galactosyl-1-alkyl-2-acylglycerol + UDP (R10804, EC 2.4.1.47). Catalysed by ceramide galactosyltransferase: UGT8.
(4) Galactosyl-1-alkyl-2-acylglycerol <=> Seminolipid. 3'-Phosphoadenylyl sulfate + Galactosyl-1-alkyl-2-acylglycerol <=> Adenosine 3',5'-bisphosphate + Seminolipid (R10805, EC 2.8.2.11). Catalysed by galactosylceramide sulfotransferase: GAL3ST1.

[Dermatan sulfate degradation (module M00076, complete in this genome)]
(1) Dermatan sulfate <=> (GalNAc)2 (GlcA)1 (LIdoA)1 (S)3. Reaction R07820. No gene is listed for this step.
(2) (GalNAc)2 (GlcA)1 (LIdoA)1 (S)3 <=> (GalNAc)2 (GlcA)1 (LIdoA)1 (S)2. G13041 + H2O <=> G13042 + Sulfate (R07821, EC 3.1.6.13). Catalysed by iduronate 2-sulfatase: IDS.
(3) (GalNAc)2 (GlcA)1 (LIdoA)1 (S)2 <=> (GalNAc)2 (GlcA)1 (S)2. G13042 + H2O <=> G12336 + L-Iduronic acid (R07822, EC 3.2.1.76). Catalysed by L-iduronidase: IDUA.
(4) (GalNAc)2 (GlcA)1 (S)2 <=> (GalNAc)2 (GlcA)1 (S)1. G12336 + H2O <=> G13043 + Sulfate (R07823, EC 3.1.6.12). Catalysed by arylsulfatase B: ARSB (103597155).
(5) (GalNAc)2 (GlcA)1 (S)1 <=> DWA-2. G13043 + H2O <=> DWA-2 + N-Acetylgalactosamine (R07824, EC 3.2.1.35). Catalysed by hyaluronoglucosaminidase: 103581247, 103581371, HYAL4 (103588945), HYAL2 (103593705), HYAL1 (103593706), HYAL3 (103593709), SPAM1 (103601241), 103607572, 103607573, 103610254.

[Fatty acid biosynthesis, initiation (module M00082, complete in this genome)]
(1) Acetyl-CoA <=> Malonyl-CoA. ATP + Acetyl-CoA + HCO3- <=> ADP + Orthophosphate + Malonyl-CoA (R00742, EC 6.4.1.2). Catalysed by acetyl-CoA carboxylase / biotin carboxylase 2: ACACB (103588162); acetyl-CoA carboxylase / biotin carboxylase 1: 103601428.
(2) Malonyl-CoA <=> Malonyl-[acyl-carrier protein]. Malonyl-CoA + Acyl-carrier protein <=> CoA + Malonyl-[acyl-carrier protein] (R01626, EC 2.3.1.39, 2.3.1.85). Catalysed by [acyl-carrier-protein] S-malonyltransferase: MCAT (103595194); fatty acid synthase, animal type: FASN.
(3) From the substrate of step 1: Acetyl-CoA <=> Acetyl-[acyl-carrier protein]. Acetyl-CoA + Acyl-carrier protein <=> CoA + Acetyl-[acyl-carrier protein] (R01624, EC 2.3.1.85). Catalysed by fatty acid synthase, animal type: FASN.
(4) Acetyl-[acyl-carrier protein] + Malonyl-[acyl-carrier protein] <=> Acetoacetyl-[acp]. Reaction R04355 (FASN, OXSM), as in step 1 of module M00083.

[Triacylglycerol biosynthesis (module M00089, complete in this genome)]
(1) sn-Glycerol 3-phosphate <=> 1-Acyl-sn-glycerol 3-phosphate. sn-Glycerol 3-phosphate + Acyl-CoA <=> 1-Acyl-sn-glycerol 3-phosphate + CoA (R00851, EC 2.3.1.15). Catalysed by glycerol-3-phosphate O-acyltransferase 1/2: GPAM (103604092), GPAT2 (103605025), 103607051; glycerol-3-phosphate O-acyltransferase 3/4: GPAT4 (103587278), GPAT3 (103607597).
(2) 1-Acyl-sn-glycerol 3-phosphate <=> Phosphatidate. Phosphatidate + CoA <=> 1-Acyl-sn-glycerol 3-phosphate + Acyl-CoA (R02241, EC 2.3.1.51). Catalysed by lysophosphatidate acyltransferase: AGPAT2 (103590879), AGPAT1 (103603637); lysocardiolipin and lysophospholipid acyltransferase: 103601067, 103607614; lysophospholipid acyltransferase 1/2: MBOAT1 (103604915), 103608840, MBOAT2 (103609148); lysophosphatidic acid acyltransferase / lysophosphatidylinositol acyltransferase: AGPAT3 (103586430), AGPAT4 (103592017); lysophosphatidiate acyltransferase: AGPAT5 (103589954).
(3) Phosphatidate <=> 1,2-Diacyl-sn-glycerol. Phosphatidate + H2O <=> 1,2-Diacyl-sn-glycerol + Orthophosphate (R02239, EC 3.1.3.4). Catalysed by phospholipid phosphatase: PLPP1 (103590789), PLPP2 (103600231), PLPP3 (103603561); phosphatidate phosphatase LPIN: LPIN2 (103587651), LPIN3 (103589112), LPIN1 (103601357).
(4) 1,2-Diacyl-sn-glycerol <=> Triacylglycerol. Triacylglycerol + CoA <=> 1,2-Diacyl-sn-glycerol + Acyl-CoA (R02251, EC 2.3.1.20). Catalysed by diacylglycerol O-acyltransferase 1: DGAT1 (103589671); diacylglycerol O-acyltransferase 2: DGAT2 (103594072); 2-acylglycerol O-acyltransferase 3: MOGAT3 (103604903).

[UDP-GlcNAc biosynthesis, eukaryotes, Fru-6P => UDP-GlcNAc (module M00892, complete in this genome)]
(1) D-Fructose 6-phosphate <=> D-Glucosamine 6-phosphate. L-Glutamine + D-Fructose 6-phosphate <=> L-Glutamate + D-Glucosamine 6-phosphate (R00768, EC 2.6.1.16). Catalysed by glutamine---fructose-6-phosphate transaminase (isomerizing): GFPT1 (103605737), 103606633.
(2) D-Glucosamine 6-phosphate <=> N-Acetyl-D-glucosamine 6-phosphate. Acetyl-CoA + D-Glucosamine 6-phosphate <=> CoA + N-Acetyl-D-glucosamine 6-phosphate (R02058, EC 2.3.1.4). Catalysed by glucosamine-phosphate N-acetyltransferase: GNPNAT1 (103585852).
(3) N-Acetyl-D-glucosamine 6-phosphate <=> N-Acetyl-alpha-D-glucosamine 1-phosphate (R08193, EC 5.4.2.3). Catalysed by phosphoacetylglucosamine mutase: PGM3 (103592699).
(4) N-Acetyl-alpha-D-glucosamine 1-phosphate <=> UDP-N-acetyl-alpha-D-glucosamine. UTP + N-Acetyl-alpha-D-glucosamine 1-phosphate <=> Diphosphate + UDP-N-acetyl-alpha-D-glucosamine (R00416, EC 2.7.7.23). Catalysed by UDP-N-acetylglucosamine/UDP-N-acetylgalactosamine diphosphorylase: UAP1L1 (103593498), UAP1 (103607158).

[Proline metabolism (module M00972, complete in this genome)]
(1) L-Ornithine <=> L-Glutamate 5-semialdehyde. L-Ornithine + 2-Oxoglutarate <=> L-Glutamate 5-semialdehyde + L-Glutamate (R00667, EC 2.6.1.13). Catalysed by ornithine--oxo-acid transaminase: OAT (103610038).
(2) L-Glutamate 5-semialdehyde <=> (S)-1-Pyrroline-5-carboxylate. L-Glutamate 5-semialdehyde <=> (S)-1-Pyrroline-5-carboxylate + H2O (R03314). Non-enzymatic.
(3) (S)-1-Pyrroline-5-carboxylate <=> L-Proline. L-Proline + NAD+ <=> (S)-1-Pyrroline-5-carboxylate + NADH + H+ (R01248, EC 1.5.1.2). Catalysed by pyrroline-5-carboxylate reductase: PYCR1 (103593327), PYCR3 (103599006), PYCR2 (103600117). Alternatively: L-Proline + NADP+ <=> (S)-1-Pyrroline-5-carboxylate + NADPH + H+ (R01251, EC 1.5.1.2). Catalysed by pyrroline-5-carboxylate reductase: PYCR1, PYCR3, PYCR2.
(4) L-Proline <=> (S)-1-Pyrroline-5-carboxylate. L-Proline + Quinone <=> (S)-1-Pyrroline-5-carboxylate + Hydroquinone (R01253, EC 1.5.5.2). Catalysed by proline dehydrogenase: 103598394.

[GPI-anchor remodeling (module M00983, complete in this genome)]
(1) C22970 <=> C22971. C22970 + H2O <=> C22971 + Hexadecanoic acid (R13398, EC 3.-.-.-). Catalysed by GPI inositol-deacylase: PGAP1 (103587110).
(2) C22971 <=> C22963. C22971 + H2O <=> C22963 + Ethanolamine phosphate (R13399, EC 3.1.-.-). Catalysed by ethanolamine phosphate phosphodiesterase: MPPE1 (103603513).
(3) C22963 <=> C22964. C22963 + H2O <=> C22964 + Unsaturated fatty acid (R13394, EC 3.1.1.-). Catalysed by post-GPI attachment to proteins factor 3: PGAP3 (103605207).
(4) C22964 <=> C22965. C22964 + Stearoyl-CoA <=> C22965 + CoA (R13396, EC 2.3.1.-). Catalysed by post-GPI attachment to proteins factor 2: PGAP2 (103602083).

[Serine biosynthesis, glycerate-3P => serine (module M00020, complete in this genome)]
(1) 3-Phospho-D-glycerate <=> 3-Phosphonooxypyruvate. 3-Phospho-D-glycerate + NAD+ <=> 3-Phosphonooxypyruvate + NADH + H+ (R01513, EC 1.1.1.95). Catalysed by D-3-phosphoglycerate dehydrogenase / 2-oxoglutarate reductase: PHGDH (103610676), 103610981.
(2) 3-Phosphonooxypyruvate <=> O-Phospho-L-serine. O-Phospho-L-serine + 2-Oxoglutarate <=> 3-Phosphonooxypyruvate + L-Glutamate (R04173, EC 2.6.1.52). Catalysed by phosphoserine aminotransferase: PSAT1 (103593032).
(3) O-Phospho-L-serine <=> L-Serine. O-Phospho-L-serine + H2O <=> L-Serine + Orthophosphate (R00582, EC 3.1.3.3). Catalysed by phosphoserine phosphatase: PSPH (103597187).

[GABA (gamma-Aminobutyrate) shunt (module M00027, complete in this genome)]
(1) L-Glutamate <=> 4-Aminobutanoate. L-Glutamate <=> 4-Aminobutanoate + CO2 (R00261, EC 4.1.1.15). Catalysed by glutamate decarboxylase: GAD2 (103596724).
(2) 4-Aminobutanoate <=> Succinate semialdehyde. 4-Aminobutanoate + 2-Oxoglutarate <=> Succinate semialdehyde + L-Glutamate (R01648, EC 2.6.1.19). Catalysed by 4-aminobutyrate aminotransferase / (S)-3-amino-2-methylpropionate transaminase: ABAT (103583919).
(3) Succinate semialdehyde <=> Succinate. Succinate semialdehyde + NAD+ + H2O <=> Succinate + NADH + H+ (R00713, EC 1.2.1.24). Catalysed by succinate-semialdehyde dehydrogenase: ALDH5A1 (103596850).

[C10-C20 isoprenoid biosynthesis, non-plant eukaryotes (module M00367, complete in this genome)]
(1) Dimethylallyl diphosphate + Isopentenyl diphosphate <=> Geranyl diphosphate. Dimethylallyl diphosphate + Isopentenyl diphosphate <=> Diphosphate + Geranyl diphosphate (R01658, EC 2.5.1.1). Catalysed by farnesyl diphosphate synthase: FDPS (103603650); geranylgeranyl diphosphate synthase, type III: 103597348.
(2) Geranyl diphosphate + Isopentenyl diphosphate <=> trans,trans-Farnesyl diphosphate. Geranyl diphosphate + Isopentenyl diphosphate <=> Diphosphate + trans,trans-Farnesyl diphosphate (R02003, EC 2.5.1.10). Catalysed by farnesyl diphosphate synthase: FDPS; geranylgeranyl diphosphate synthase, type III: 103597348.
(3) trans,trans-Farnesyl diphosphate + Isopentenyl diphosphate <=> Geranylgeranyl diphosphate. trans,trans-Farnesyl diphosphate + Isopentenyl diphosphate <=> Diphosphate + Geranylgeranyl diphosphate (R02061, EC 2.5.1.29). Catalysed by geranylgeranyl diphosphate synthase, type III: 103597348.

[Inositol phosphate metabolism, Ins(1,3,4)P3 => phytate (module M00132, complete in this genome)]
(1) 1D-myo-Inositol 1,3,4-trisphosphate <=> 1D-myo-Inositol 1,3,4,6-tetrakisphosphate. ATP + 1D-myo-Inositol 1,3,4-trisphosphate <=> ADP + 1D-myo-Inositol 1,3,4,6-tetrakisphosphate (R03429, EC 2.7.1.159). Catalysed by inositol-1,3,4-trisphosphate 5/6-kinase / inositol-tetrakisphosphate 1-kinase: ITPK1 (103610819).
(2) 1D-myo-Inositol 1,3,4,6-tetrakisphosphate <=> 1D-myo-Inositol 1,3,4,5,6-pentakisphosphate. ATP + 1D-myo-Inositol 1,3,4,6-tetrakisphosphate <=> ADP + 1D-myo-Inositol 1,3,4,5,6-pentakisphosphate (R03478, EC 2.7.1.140). Catalysed by inositol-polyphosphate multikinase: IPMK (103596511).
(3) 1D-myo-Inositol 1,3,4,5,6-pentakisphosphate <=> Phytic acid. Phytic acid + ADP <=> 1D-myo-Inositol 1,3,4,5,6-pentakisphosphate + ATP (R05202, EC 2.7.1.158). Catalysed by inositol-pentakisphosphate 2-kinase: IPPK (103595841).

[Glycosaminoglycan biosynthesis, chondroitin sulfate backbone (module M00058, complete in this genome)]
(1) (Gal)2 (GlcA)1 (Xyl)1 (Ser)1 <=> (Gal)2 (GalNAc)1 (GlcA)1 (Xyl)1 (Ser)1. UDP-N-acetyl-D-galactosamine + G00157 <=> UDP + G00158 (R05929, EC 2.4.1.174). Catalysed by chondroitin sulfate N-acetylgalactosaminyltransferase 1/2: CSGALNACT1 (103603622), CSGALNACT2 (103605928), 103607542.
(2) (Gal)2 (GalNAc)1 (GlcA)1 (Xyl)1 (Ser)1 <=> (Gal)2 (GalNAc)1 (GlcA)2 (Xyl)1 (Ser)1. UDP-D-glucuronate + G00158 <=> UDP + G00159 (R05931, EC 2.4.1.226). Catalysed by chondroitin polymerizing factor: CHPF (103596773); chondroitin polymerizing factor 2: CHPF2 (103585094), 103610628; chondroitin sulfate synthase: CHSY1 (103589131), CHSY3 (103593808).
(3) (Gal)2 (GalNAc)1 (GlcA)2 (Xyl)1 (Ser)1 <=> (Gal)2 (GalNAc)2 (GlcA)2 (Xyl)1 (Ser)1. UDP-N-acetyl-D-galactosamine + G00159 <=> UDP + G00160 (R05932, EC 2.4.1.175). Catalysed by chondroitin polymerizing factor: CHPF; chondroitin sulfate synthase: CHSY1, CHSY3.

[Glycosaminoglycan biosynthesis, heparan sulfate backbone (module M00059, complete in this genome)]
(1) (Gal)2 (GlcA)1 (Xyl)1 (Ser)1 <=> (Gal)2 (GlcA)1 (GlcNAc)1 (Xyl)1 (Ser)1. UDP-N-acetyl-D-glucosamine + G00157 <=> UDP + G00162 (R05930, EC 2.4.1.223). Catalysed by alpha-1,4-N-acetylglucosaminyltransferase EXTL2: EXTL2 (103600082); alpha-1,4-N-acetylglucosaminyltransferase EXTL3: EXTL3 (103599679).
(2) (Gal)2 (GlcA)1 (GlcNAc)1 (Xyl)1 (Ser)1 <=> (Gal)2 (GlcA)2 (GlcNAc)1 (Xyl)1 (Ser)1. UDP-D-glucuronate + G00162 <=> UDP + G00163 (R05935, EC 2.4.1.225). Catalysed by glucuronyl/N-acetylglucosaminyl transferase EXT1: EXT1 (103591115); glucuronyl/N-acetylglucosaminyl transferase EXT2: EXT2 (103596582).
(3) (Gal)2 (GlcA)2 (GlcNAc)1 (Xyl)1 (Ser)1 <=> (Gal)2 (GlcA)2 (GlcNAc)2 (Xyl)1 (Ser)1. UDP-N-acetyl-D-glucosamine + G00163 <=> UDP + G00164 (R05936, EC 2.4.1.224). Catalysed by alpha-1,4-N-acetylglucosaminyltransferase EXTL1: EXTL1 (103585081); alpha-1,4-N-acetylglucosaminyltransferase EXTL3: EXTL3.

[Creatine pathway (module M00047, complete in this genome)]
(1) L-Arginine <=> Guanidinoacetate. L-Arginine + Glycine <=> L-Ornithine + Guanidinoacetate (R00565, EC 2.1.4.1). Catalysed by glycine amidinotransferase: GATM (103600774).
(2) Guanidinoacetate <=> Creatine. S-Adenosyl-L-methionine + Guanidinoacetate <=> S-Adenosyl-L-homocysteine + Creatine (R01883, EC 2.1.1.2). Catalysed by guanidinoacetate N-methyltransferase: GAMT (103586721).
(3) Creatine <=> Phosphocreatine. ATP + Creatine <=> ADP + Phosphocreatine (R01881, EC 2.7.3.2). Catalysed by creatine kinase: CKMT2 (103585599), CKB (103593629), CKMT1B (103598546); creatine kinase M-type: CKM (103606915).
(4) Phosphocreatine <=> Creatinine. Phosphocreatine <=> Creatinine + Orthophosphate (R07420). Non-enzymatic.

[Conjugated bile acid biosynthesis, cholate => taurocholate/glycocholate (module M00106, complete in this genome)]
(1) Cholic acid <=> Choloyl-CoA. ATP + Cholic acid + CoA <=> AMP + Diphosphate + Choloyl-CoA (R02794, EC 6.2.1.7). Catalysed by solute carrier family 27 (fatty acid transporter), member 5: SLC27A5.
(2) Choloyl-CoA <=> Taurocholate. Choloyl-CoA + Taurine <=> CoA + Taurocholate (R03720, EC 2.3.1.65). Catalysed by bile acid-CoA:amino acid N-acyltransferase: 103607004.
(3) From the product of step 1: Choloyl-CoA <=> Glycocholate. Choloyl-CoA + Glycine <=> CoA + Glycocholate (R03718, EC 2.3.1.65). Catalysed by bile acid-CoA:amino acid N-acyltransferase: 103607004.

[Proline biosynthesis, glutamate => proline (module M00015, complete in this genome)]
(1) L-Glutamate <=> L-Glutamyl 5-phosphate. ATP + L-Glutamate <=> ADP + L-Glutamyl 5-phosphate (R00239, EC 2.7.2.11). Catalysed by delta-1-pyrroline-5-carboxylate synthetase: ALDH18A1 (103592492).
(2) L-Glutamyl 5-phosphate <=> L-Glutamate 5-semialdehyde. L-Glutamate 5-semialdehyde + Orthophosphate + NADP+ <=> L-Glutamyl 5-phosphate + NADPH + H+ (R03313, EC 1.2.1.41). Catalysed by delta-1-pyrroline-5-carboxylate synthetase: ALDH18A1.
(3) L-Glutamate 5-semialdehyde <=> (S)-1-Pyrroline-5-carboxylate. L-Glutamate 5-semialdehyde <=> (S)-1-Pyrroline-5-carboxylate + H2O (R03314). Non-enzymatic.
(4) (S)-1-Pyrroline-5-carboxylate <=> L-Proline. Reaction R01251 (PYCR1, PYCR3, PYCR2), as in step 3 of module M00972.

[Acylglycerol degradation (module M00098, complete in this genome)]
(1) Triacylglycerol <=> 1,2-Diacyl-sn-glycerol. Triacylglycerol + H2O <=> 1,2-Diacyl-sn-glycerol + Fatty acid (R02250, EC 3.1.1.3). Catalysed by bile salt-stimulated lipase: CEL (103582155), 103583543; patatin-like phospholipase domain-containing protein 3: PNPLA3 (103597677); pancreatic triacylglycerol lipase: 103599209, 103599212; pancreatic lipase-related protein 2: PNLIPRP2 (103609828); pancreatic lipase-related protein 3: PNLIPRP3 (103599210); gastric triacylglycerol lipase: LIPF (103604157); patatin-like phospholipase domain-containing protein 2: PNPLA2 (103604003); endothelial lipase: LIPG (103608145).
(2) 1,2-Diacyl-sn-glycerol <=> 1-Acylglycerol. 1,2-Diacyl-sn-glycerol + H2O <=> 1-Acylglycerol + Fatty acid (R02687, EC 3.1.1.3). Catalysed by bile salt-stimulated lipase: CEL, 103583543; patatin-like phospholipase domain-containing protein 3: PNPLA3; pancreatic triacylglycerol lipase: 103599209, 103599212; pancreatic lipase-related protein 2: PNLIPRP2; pancreatic lipase-related protein 3: PNLIPRP3; gastric triacylglycerol lipase: LIPF; patatin-like phospholipase domain-containing protein 2: PNPLA2; endothelial lipase: LIPG.
(3) 1-Acylglycerol <=> Glycerol. 1-Acylglycerol + H2O <=> Glycerol + Fatty acid (R01351, EC 3.1.1.23). Catalysed by acylglycerol lipase: MGLL (103587083); abhydrolase domain-containing protein 16A: ABHD16A (103592366).

[Propanoyl-CoA metabolism, propanoyl-CoA => succinyl-CoA (module M00741, complete in this genome)]
(1) Propanoyl-CoA <=> (S)-Methylmalonyl-CoA. ATP + Propanoyl-CoA + HCO3- <=> ADP + Orthophosphate + (S)-Methylmalonyl-CoA (R01859, EC 6.4.1.3). Catalysed by propionyl-CoA carboxylase alpha subunit: 103602621; propionyl-CoA carboxylase beta subunit: PCCB (103606113).
